# Biosynthesis of amino acids - Caulobacter mirabilis
KEGG pathway cmb01230
Organism: Caulobacter mirabilis (Prokaryotes > Bacteria > Alphaproteobacteria > Caulobacter)
Derived from the reference map by orthology, which does not show that the pathway is active here.
Class: Pathway map

This map presents a modular architecture of the biosynthesis pathways of twenty amino acids, which may be viewed as consisting of the core part and its extensions. The core part is the KEGG module for conversion of three-carbon compounds from glyceraldehyde-3P to pyruvate, together with the pathways around serine and glycine. This KEGG module is the most conserved one in the KEGG MODULE database and is found in almost all the completely sequenced genomes. The extensions are the pathways containing the reaction modules RM001, RM033, RM032, and RM002 for biosynthesis of branched-chain amino acids (left) and basic amino acids (bottom), and the pathways for biosynthesis of histidine and aromatic amino acids (top right). It is interesting to note that the so-called essential amino acids that cannot be synthesized in human and other organisms generally appear in these extensions. Furthermore, the bottom extension of basic amino acids appears to be most divergent containing multiple pathways for lysine biosynthesis and multiple gene sets for arginine biosynthesis.

## Valine/isoleucine biosynthesis, pyruvate => valine / 2-oxobutanoate => isoleucine (module M00019, complete in this genome)
1. Pyruvate => (S)-2-Acetolactate. (S)-2-Acetolactate + CO2 <=> 2 Pyruvate (R00226, EC 2.2.1.6). Catalysed by acetolactate synthase I/II/III large subunit: CSW64_04685, CSW64_07795; acetolactate synthase I/III small subunit: CSW64_07790.
2. (S)-2-Acetolactate <=> 3-Hydroxy-3-methyl-2-oxobutanoic acid (R05071, EC 1.1.1.86). Catalysed by ketol-acid reductoisomerase: CSW64_07665.
3. 3-Hydroxy-3-methyl-2-oxobutanoic acid => (R)-2,3-Dihydroxy-3-methylbutanoate. (R)-2,3-Dihydroxy-3-methylbutanoate + NADP+ <=> 3-Hydroxy-3-methyl-2-oxobutanoic acid + NADPH + H+ (R04440, EC 1.1.1.86). Catalysed by ketol-acid reductoisomerase: CSW64_07665.
  Alternative to steps 2-3: (S)-2-Acetolactate => (R)-2,3-Dihydroxy-3-methylbutanoate. (R)-2,3-Dihydroxy-3-methylbutanoate + NADP+ <=> (S)-2-Acetolactate + NADPH + H+ (R04439, EC 1.1.1.86). Catalysed by ketol-acid reductoisomerase: CSW64_07665.
4. (R)-2,3-Dihydroxy-3-methylbutanoate => 3-Methyl-2-oxobutanoic acid. (R)-2,3-Dihydroxy-3-methylbutanoate <=> 3-Methyl-2-oxobutanoic acid + H2O (R04441, EC 4.2.1.9). Catalysed by dihydroxy-acid dehydratase: CSW64_09025.
5. 3-Methyl-2-oxobutanoic acid <=> L-Valine. L-Valine + 2-Oxoglutarate <=> 3-Methyl-2-oxobutanoic acid + L-Glutamate (R01214, EC 2.6.1.42). Catalysed by branched-chain amino acid aminotransferase: CSW64_00235, CSW64_00535, CSW64_17665.
6. New starting compound: 2-Oxobutanoate => (S)-2-Aceto-2-hydroxybutanoate. Pyruvate + 2-Oxobutanoate <=> (S)-2-Aceto-2-hydroxybutanoate + CO2 (R08648, EC 2.2.1.6). Catalysed by acetolactate synthase I/II/III large subunit: CSW64_04685, CSW64_07795; acetolactate synthase I/III small subunit: CSW64_07790.
7. (S)-2-Aceto-2-hydroxybutanoate <=> (R)-3-Hydroxy-3-methyl-2-oxopentanoate (R05069, EC 1.1.1.86). Catalysed by ketol-acid reductoisomerase: CSW64_07665.
8. (R)-3-Hydroxy-3-methyl-2-oxopentanoate => (R)-2,3-Dihydroxy-3-methylpentanoate. (R)-2,3-Dihydroxy-3-methylpentanoate + NADP+ <=> (R)-3-Hydroxy-3-methyl-2-oxopentanoate + NADPH + H+ (R05068, EC 1.1.1.86). Catalysed by ketol-acid reductoisomerase: CSW64_07665.
9. (R)-2,3-Dihydroxy-3-methylpentanoate => (S)-3-Methyl-2-oxopentanoic acid. (R)-2,3-Dihydroxy-3-methylpentanoate <=> (S)-3-Methyl-2-oxopentanoic acid + H2O (R05070, EC 4.2.1.9). Catalysed by dihydroxy-acid dehydratase: CSW64_09025.
10. (S)-3-Methyl-2-oxopentanoic acid <=> L-Isoleucine. L-Isoleucine + 2-Oxoglutarate <=> (S)-3-Methyl-2-oxopentanoic acid + L-Glutamate (R02199, EC 2.6.1.42). Catalysed by branched-chain amino acid aminotransferase: CSW64_00235, CSW64_00535, CSW64_17665.

## Lysine biosynthesis, succinyl-DAP pathway, aspartate => lysine (module M00016, complete in this genome)
1. L-Aspartate => 4-Phospho-L-aspartate. ATP + L-Aspartate <=> ADP + 4-Phospho-L-aspartate (R00480, EC 2.7.2.4). Catalysed by aspartate kinase: CSW64_03850.
2. 4-Phospho-L-aspartate => L-Aspartate 4-semialdehyde. L-Aspartate 4-semialdehyde + Orthophosphate + NADP+ <=> 4-Phospho-L-aspartate + NADPH + H+ (R02291, EC 1.2.1.11). Catalysed by aspartate-semialdehyde dehydrogenase: CSW64_06065, CSW64_19545.
3. L-Aspartate 4-semialdehyde => (2S,4S)-4-Hydroxy-2,3,4,5-tetrahydrodipicolinate. L-Aspartate 4-semialdehyde + Pyruvate <=> (2S,4S)-4-Hydroxy-2,3,4,5-tetrahydrodipicolinate + H2O (R10147, EC 4.3.3.7). Catalysed by 4-hydroxy-tetrahydrodipicolinate synthase: CSW64_10035, CSW64_10755.
4. (2S,4S)-4-Hydroxy-2,3,4,5-tetrahydrodipicolinate => 2,3,4,5-Tetrahydrodipicolinate. 2,3,4,5-Tetrahydrodipicolinate + NAD+ + H2O <=> (2S,4S)-4-Hydroxy-2,3,4,5-tetrahydrodipicolinate + NADH + H+ (R04198, EC 1.17.1.8). Catalysed by 4-hydroxy-tetrahydrodipicolinate reductase: CSW64_00375. Alternatively: 2,3,4,5-Tetrahydrodipicolinate + NADP+ + H2O <=> (2S,4S)-4-Hydroxy-2,3,4,5-tetrahydrodipicolinate + NADPH + H+ (R04199, EC 1.17.1.8). Catalysed by 4-hydroxy-tetrahydrodipicolinate reductase: CSW64_00375.
5. 2,3,4,5-Tetrahydrodipicolinate => N-Succinyl-2-L-amino-6-oxoheptanedioate. Succinyl-CoA + 2,3,4,5-Tetrahydrodipicolinate + H2O <=> CoA + N-Succinyl-2-L-amino-6-oxoheptanedioate (R04365, EC 2.3.1.117). Catalysed by 2,3,4,5-tetrahydropyridine-2,6-dicarboxylate N-succinyltransferase: dapD (CSW64_19305).
6. N-Succinyl-2-L-amino-6-oxoheptanedioate => N-Succinyl-LL-2,6-diaminoheptanedioate. N-Succinyl-LL-2,6-diaminoheptanedioate + 2-Oxoglutarate <=> N-Succinyl-2-L-amino-6-oxoheptanedioate + L-Glutamate (R04475, EC 2.6.1.17). Catalysed by acetylornithine/N-succinyldiaminopimelate aminotransferase: CSW64_16810; N-succinyldiaminopimelate aminotransferase: CSW64_02260.
7. N-Succinyl-LL-2,6-diaminoheptanedioate => LL-2,6-Diaminoheptanedioate. N-Succinyl-LL-2,6-diaminoheptanedioate + H2O <=> Succinate + LL-2,6-Diaminoheptanedioate (R02734, EC 3.5.1.18). Catalysed by succinyl-diaminopimelate desuccinylase: CSW64_19290.
8. LL-2,6-Diaminoheptanedioate <=> meso-2,6-Diaminoheptanedioate (R02735, EC 5.1.1.7). Catalysed by diaminopimelate epimerase: CSW64_19750.
9. meso-2,6-Diaminoheptanedioate => L-Lysine. meso-2,6-Diaminoheptanedioate <=> L-Lysine + CO2 (R00451, EC 4.1.1.20). Catalysed by diaminopimelate decarboxylase: lysA (CSW64_07205).

## Tryptophan biosynthesis, chorismate => tryptophan (module M00023, complete in this genome)
1. Chorismate => Anthranilate. Chorismate + Ammonia <=> Anthranilate + Pyruvate + H2O (R00985, EC 4.1.3.27). Catalysed by anthranilate synthase component I: trpE (CSW64_10865); anthranilate synthase component II: CSW64_10845. Alternatively: Chorismate + L-Glutamine <=> Anthranilate + Pyruvate + L-Glutamate (R00986, EC 4.1.3.27). Catalysed by anthranilate synthase component I: trpE; anthranilate synthase component II: CSW64_10845.
2. Anthranilate => N-(5-Phospho-D-ribosyl)anthranilate. N-(5-Phospho-D-ribosyl)anthranilate + Diphosphate <=> Anthranilate + 5-Phospho-alpha-D-ribose 1-diphosphate (R01073, EC 2.4.2.18). Catalysed by anthranilate phosphoribosyltransferase: trpD (CSW64_10840).
3. N-(5-Phospho-D-ribosyl)anthranilate <=> 1-(2-Carboxyphenylamino)-1-deoxy-D-ribulose 5-phosphate (R03509, EC 5.3.1.24). Catalysed by phosphoribosylanthranilate isomerase: CSW64_21455.
4. 1-(2-Carboxyphenylamino)-1-deoxy-D-ribulose 5-phosphate => Indoleglycerol phosphate. 1-(2-Carboxyphenylamino)-1-deoxy-D-ribulose 5-phosphate <=> Indoleglycerol phosphate + CO2 + H2O (R03508, EC 4.1.1.48). Catalysed by indole-3-glycerol phosphate synthase: CSW64_10830.
5. Indoleglycerol phosphate => L-Tryptophan. L-Serine + Indoleglycerol phosphate <=> L-Tryptophan + D-Glyceraldehyde 3-phosphate + H2O (R02722, EC 4.2.1.20). Catalysed by tryptophan synthase alpha chain: CSW64_21445; tryptophan synthase beta chain: trpB (CSW64_21450).

## Ornithine biosynthesis, glutamate => ornithine (module M00028, complete in this genome)
1. L-Glutamate => N-Acetyl-L-glutamate. Acetyl-CoA + L-Glutamate <=> CoA + N-Acetyl-L-glutamate (R00259, EC 2.3.1.1). Catalysed by glutamate N-acetyltransferase / amino-acid N-acetyltransferase: CSW64_03940; N-acetylglutamate synthase: CSW64_07230.
2. N-Acetyl-L-glutamate => N-Acetyl-L-glutamate 5-phosphate. ATP + N-Acetyl-L-glutamate <=> ADP + N-Acetyl-L-glutamate 5-phosphate (R02649, EC 2.7.2.8). Catalysed by acetylglutamate kinase: argB (CSW64_19315).
3. N-Acetyl-L-glutamate 5-phosphate => N-Acetyl-L-glutamate 5-semialdehyde. N-Acetyl-L-glutamate 5-semialdehyde + Orthophosphate + NADP+ <=> N-Acetyl-L-glutamate 5-phosphate + NADPH + H+ (R03443, EC 1.2.1.38). Catalysed by N-acetyl-gamma-glutamyl-phosphate reductase: argC (CSW64_10415).
4. N-Acetyl-L-glutamate 5-semialdehyde => N-Acetylornithine. N-Acetylornithine + 2-Oxoglutarate <=> N-Acetyl-L-glutamate 5-semialdehyde + L-Glutamate (R02283, EC 2.6.1.11). Catalysed by acetylornithine/N-succinyldiaminopimelate aminotransferase: CSW64_16810.
5. N-Acetylornithine => L-Ornithine. N-Acetylornithine + H2O <=> Acetate + L-Ornithine (R00669, EC 3.5.1.16). Catalysed by acetylornithine deacetylase: argE (CSW64_21615). Alternatively: N-Acetylornithine + L-Glutamate <=> L-Ornithine + N-Acetyl-L-glutamate (R02282, EC 2.3.1.35). Catalysed by glutamate N-acetyltransferase / amino-acid N-acetyltransferase: CSW64_03940.

## Threonine biosynthesis, aspartate => homoserine => threonine (module M00018, complete in this genome)
1. L-Aspartate => 4-Phospho-L-aspartate. Reaction R00480 (CSW64_03850), as in step 1 of module M00016.
2. 4-Phospho-L-aspartate => L-Aspartate 4-semialdehyde. Reaction R02291 (CSW64_06065, CSW64_19545), as in step 2 of module M00016.
3. L-Aspartate 4-semialdehyde => L-Homoserine. L-Homoserine + NAD+ <=> L-Aspartate 4-semialdehyde + NADH + H+ (R01773, EC 1.1.1.3). Catalysed by homoserine dehydrogenase: CSW64_10450. Alternatively: L-Homoserine + NADP+ <=> L-Aspartate 4-semialdehyde + NADPH + H+ (R01775, EC 1.1.1.3). Catalysed by homoserine dehydrogenase: CSW64_10450.
4. L-Homoserine => O-Phospho-L-homoserine. ATP + L-Homoserine <=> ADP + O-Phospho-L-homoserine (R01771, EC 2.7.1.39). Catalysed by homoserine kinase type II: thrB (CSW64_02140).
5. O-Phospho-L-homoserine => L-Threonine. O-Phospho-L-homoserine + H2O <=> L-Threonine + Orthophosphate (R01466, EC 4.2.3.1). Catalysed by threonine synthase: CSW64_18510.

## Pentose phosphate pathway, non-oxidative phase, fructose-6P => ribose-5P (module M00007, complete in this genome)
1. D-Fructose 6-phosphate + D-Glyceraldehyde 3-phosphate <=> D-Erythrose 4-phosphate + D-Xylulose 5-phosphate (R01067, EC 2.2.1.1). Catalysed by transketolase: CSW64_01290, CSW64_01295, tkt (CSW64_02850).
2. D-Erythrose 4-phosphate + D-Fructose 6-phosphate <=> Sedoheptulose 7-phosphate + D-Glyceraldehyde 3-phosphate. Sedoheptulose 7-phosphate + D-Glyceraldehyde 3-phosphate <=> D-Erythrose 4-phosphate + D-Fructose 6-phosphate (R08575, EC 2.2.1.2). Catalysed by transaldolase: CSW64_13115, fsa (CSW64_20040).
3. Sedoheptulose 7-phosphate + D-Glyceraldehyde 3-phosphate <=> D-Ribose 5-phosphate + D-Xylulose 5-phosphate (R01641, EC 2.2.1.1). Catalysed by transketolase: CSW64_01290, CSW64_01295, tkt.
4. D-Xylulose 5-phosphate <=> D-Ribulose 5-phosphate. D-Ribulose 5-phosphate <=> D-Xylulose 5-phosphate (R01529, EC 5.1.3.1). Catalysed by ribulose-phosphate 3-epimerase: CSW64_20975.
5. D-Ribulose 5-phosphate <=> D-Ribose 5-phosphate. D-Ribose 5-phosphate <=> D-Ribulose 5-phosphate (R01056, EC 5.3.1.6). Catalysed by ribose 5-phosphate isomerase A: CSW64_08395; ribose 5-phosphate isomerase B: CSW64_18325.

## Citrate cycle, first carbon oxidation, oxaloacetate => 2-oxoglutarate (module M00010, complete in this genome)
1. Oxaloacetate + Acetyl-CoA => Citrate. Citrate + CoA <=> Acetyl-CoA + H2O + Oxaloacetate (R00351, EC 2.3.3.1). Catalysed by citrate synthase: gltA (CSW64_10740), CSW64_21595, CSW64_21600.
2. Citrate => Isocitrate. Citrate <=> cis-Aconitate + H2O (R01325, EC 4.2.1.3). Catalysed by aconitate hydratase: acnA (CSW64_19810). Then: Isocitrate <=> cis-Aconitate + H2O (R01900, EC 4.2.1.3). Catalysed by aconitate hydratase: acnA. Alternatively: Citrate <=> Isocitrate (R01324, EC 4.2.1.3). Catalysed by aconitate hydratase: acnA.
3. Isocitrate => 2-Oxoglutarate. Isocitrate + NADP+ <=> Oxalosuccinate + NADPH + H+ (R01899, EC 1.1.1.42). Catalysed by isocitrate dehydrogenase: CSW64_06095. Then: Oxalosuccinate <=> 2-Oxoglutarate + CO2 (R00268, EC 1.1.1.42). Catalysed by isocitrate dehydrogenase: CSW64_06095. Alternatively: Isocitrate + NADP+ <=> 2-Oxoglutarate + CO2 + NADPH + H+ (R00267, EC 1.1.1.42). Catalysed by isocitrate dehydrogenase: CSW64_06095. Alternatively: Isocitrate + NAD+ <=> 2-Oxoglutarate + CO2 + NADH + H+ (R00709, EC 1.1.1.41). Catalysed by isocitrate dehydrogenase (NAD+): CSW64_13430.

## Serine biosynthesis, glycerate-3P => serine (module M00020, complete in this genome)
1. 3-Phospho-D-glycerate <=> 3-Phosphonooxypyruvate. 3-Phospho-D-glycerate + NAD+ <=> 3-Phosphonooxypyruvate + NADH + H+ (R01513, EC 1.1.1.95). Catalysed by D-3-phosphoglycerate dehydrogenase / 2-oxoglutarate reductase: CSW64_02605.
2. 3-Phosphonooxypyruvate <=> O-Phospho-L-serine. O-Phospho-L-serine + 2-Oxoglutarate <=> 3-Phosphonooxypyruvate + L-Glutamate (R04173, EC 2.6.1.52). Catalysed by phosphoserine aminotransferase: CSW64_02610.
3. O-Phospho-L-serine => L-Serine. O-Phospho-L-serine + H2O <=> L-Serine + Orthophosphate (R00582, EC 3.1.3.3). Catalysed by phosphoserine phosphatase: serB (CSW64_07805).

## Proline biosynthesis, glutamate => proline (module M00015, complete in this genome)
1. L-Glutamate => L-Glutamyl 5-phosphate. ATP + L-Glutamate <=> ADP + L-Glutamyl 5-phosphate (R00239, EC 2.7.2.11). Catalysed by glutamate 5-kinase: CSW64_01720.
2. L-Glutamyl 5-phosphate => L-Glutamate 5-semialdehyde. L-Glutamate 5-semialdehyde + Orthophosphate + NADP+ <=> L-Glutamyl 5-phosphate + NADPH + H+ (R03313, EC 1.2.1.41). Catalysed by glutamate-5-semialdehyde dehydrogenase: CSW64_01715.
3. L-Glutamate 5-semialdehyde => (S)-1-Pyrroline-5-carboxylate. L-Glutamate 5-semialdehyde <=> (S)-1-Pyrroline-5-carboxylate + H2O (R03314). Non-enzymatic.
4. (S)-1-Pyrroline-5-carboxylate => L-Proline. L-Proline + NADP+ <=> (S)-1-Pyrroline-5-carboxylate + NADPH + H+ (R01251, EC 1.5.1.2). Catalysed by pyrroline-5-carboxylate reductase: CSW64_17685.

## Arginine biosynthesis, ornithine => arginine (module M00844, complete in this genome)
1. Carbamoyl phosphate + L-Ornithine => L-Citrulline. Carbamoyl phosphate + L-Ornithine <=> Orthophosphate + L-Citrulline (R01398, EC 2.1.3.3). Catalysed by ornithine carbamoyltransferase: argF (CSW64_16805).
2. L-Citrulline + L-Aspartate => N-(L-Arginino)succinate. ATP + L-Citrulline + L-Aspartate <=> AMP + Diphosphate + N-(L-Arginino)succinate (R01954, EC 6.3.4.5). Catalysed by argininosuccinate synthase: CSW64_21030.
3. N-(L-Arginino)succinate => L-Arginine + Fumarate. N-(L-Arginino)succinate <=> Fumarate + L-Arginine (R01086, EC 4.3.2.1). Catalysed by argininosuccinate lyase: argH (CSW64_07215).

## Cysteine biosynthesis, serine => cysteine (module M00021, complete in this genome)
1. L-Serine => O-Acetyl-L-serine. L-Serine + Acetyl-CoA <=> O-Acetyl-L-serine + CoA (R00586, EC 2.3.1.30). Catalysed by serine O-acetyltransferase: cysE (CSW64_06500).
2. O-Acetyl-L-serine + Hydrogen sulfide => L-Cysteine. O-Acetyl-L-serine + Hydrogen sulfide <=> L-Cysteine + Acetate (R00897, EC 2.5.1.47). Catalysed by cysteine synthase: cysK (CSW64_01545), CSW64_10575.

## Cysteine biosynthesis, homocysteine + serine => cysteine (module M00338, complete in this genome)
1. L-Serine + L-Homocysteine => L-Cystathionine. L-Serine + L-Homocysteine <=> L-Cystathionine + H2O (R01290, EC 4.2.1.22). Catalysed by cystathionine beta-synthase: CSW64_01370.
2. L-Cystathionine => L-Cysteine. L-Cystathionine + H2O <=> L-Cysteine + Ammonia + 2-Oxobutanoate (R01001, EC 4.4.1.1). Catalysed by cystathionine gamma-lyase: CSW64_01375.

## Methionine biosynthesis, aspartate => homoserine => methionine (module M00017, partly present)
1. L-Aspartate => 4-Phospho-L-aspartate. Reaction R00480 (CSW64_03850), as in step 1 of module M00016.
2. 4-Phospho-L-aspartate => L-Aspartate 4-semialdehyde. Reaction R02291 (CSW64_06065, CSW64_19545), as in step 2 of module M00016.
3. L-Aspartate 4-semialdehyde => L-Homoserine. Reaction R01773 (CSW64_10450), as in step 3 of module M00018. Alternatively: Reaction R01775 (CSW64_10450), as in step 3 of module M00018.
4. L-Homoserine => O-Succinyl-L-homoserine. Succinyl-CoA + L-Homoserine <=> CoA + O-Succinyl-L-homoserine (R01777, EC 2.3.1.46). Catalysed by homoserine O-acetyltransferase/O-succinyltransferase: CSW64_04430.
5. O-Succinyl-L-homoserine => L-Cystathionine. Reaction R03260. No gene is listed for this step.
6. From the product of step 3: L-Homoserine => O-Phospho-L-homoserine. Reaction R01771 (thrB), as in step 4 of module M00018.
7. O-Phospho-L-homoserine => L-Cystathionine. Reaction R13363. No gene is listed for this step.
8. L-Cystathionine => L-Homocysteine. L-Cystathionine + H2O <=> L-Homocysteine + Ammonia + Pyruvate (R01286, EC 4.4.1.13). Catalysed by cysteine-S-conjugate beta-lyase: metC (CSW64_10560).
9. L-Homocysteine => L-Methionine. 5-Methyltetrahydrofolate + L-Homocysteine <=> Tetrahydrofolate + L-Methionine (R00946, EC 2.1.1.13). Catalysed by 5-methyltetrahydrofolate--homocysteine methyltransferase: CSW64_07070, CSW64_07085. Alternatively: 5-Methyltetrahydropteroyltri-L-glutamate + L-Homocysteine <=> Tetrahydropteroyltri-L-glutamate + L-Methionine (R04405, EC 2.1.1.14). Catalysed by 5-methyltetrahydropteroyltriglutamate--homocysteine methyltransferase: CSW64_06700, CSW64_18000.

## Histidine biosynthesis, PRPP => histidine (module M00026, partly present)
1. 5-Phospho-alpha-D-ribose 1-diphosphate => 1-(5-Phospho-D-ribosyl)-ATP. 1-(5-Phospho-D-ribosyl)-ATP + Diphosphate <=> ATP + 5-Phospho-alpha-D-ribose 1-diphosphate (R01071, EC 2.4.2.17). Catalysed by ATP phosphoribosyltransferase: CSW64_01965; ATP phosphoribosyltransferase regulatory subunit: CSW64_01960.
2. 1-(5-Phospho-D-ribosyl)-ATP => Phosphoribosyl-AMP. 1-(5-Phospho-D-ribosyl)-ATP + H2O <=> Phosphoribosyl-AMP + Diphosphate (R04035, EC 3.6.1.31). Catalysed by phosphoribosyl-ATP pyrophosphohydrolase: CSW64_20755.
3. Phosphoribosyl-AMP => 5-(5-Phospho-D-ribosylaminoformimino)-1-(5-phosphoribosyl)-imidazole-4-carboxamide. Phosphoribosyl-AMP + H2O <=> 5-(5-Phospho-D-ribosylaminoformimino)-1-(5-phosphoribosyl)-imidazole-4-carboxamide (R04037, EC 3.5.4.19). Catalysed by phosphoribosyl-AMP cyclohydrolase: CSW64_19090.
4. 5-(5-Phospho-D-ribosylaminoformimino)-1-(5-phosphoribosyl)-imidazole-4-carboxamide <=> N-(5'-Phospho-D-1'-ribulosylformimino)-5-amino-1-(5''-phospho-D-ribosyl)-4-imidazolecarboxamide (R04640, EC 5.3.1.16). Catalysed by phosphoribosylformimino-5-aminoimidazole carboxamide ribotide isomerase: hisA (CSW64_20765).
5. N-(5'-Phospho-D-1'-ribulosylformimino)-5-amino-1-(5''-phospho-D-ribosyl)-4-imidazolecarboxamide => D-erythro-1-(Imidazol-4-yl)glycerol 3-phosphate. N-(5'-Phospho-D-1'-ribulosylformimino)-5-amino-1-(5''-phospho-D-ribosyl)-4-imidazolecarboxamide + L-Glutamine <=> D-erythro-1-(Imidazol-4-yl)glycerol 3-phosphate + 1-(5'-Phosphoribosyl)-5-amino-4-imidazolecarboxamide + L-Glutamate (R04558, EC 4.3.2.10). Catalysed by imidazole glycerol-phosphate synthase subunit HisF: CSW64_20760; imidazole glycerol-phosphate synthase subunit HisH: CSW64_20770.
6. D-erythro-1-(Imidazol-4-yl)glycerol 3-phosphate => 3-(Imidazol-4-yl)-2-oxopropyl phosphate. D-erythro-1-(Imidazol-4-yl)glycerol 3-phosphate <=> 3-(Imidazol-4-yl)-2-oxopropyl phosphate + H2O (R03457, EC 4.2.1.19). Catalysed by imidazoleglycerol-phosphate dehydratase: CSW64_20775.
7. 3-(Imidazol-4-yl)-2-oxopropyl phosphate => L-Histidinol phosphate. L-Histidinol phosphate + 2-Oxoglutarate <=> 3-(Imidazol-4-yl)-2-oxopropyl phosphate + L-Glutamate (R03243, EC 2.6.1.9). Catalysed by histidinol-phosphate aminotransferase: CSW64_14970.
8. L-Histidinol phosphate => L-Histidinol. Reaction R03013. No gene is listed for this step.
9. L-Histidinol => L-Histidinal. L-Histidinol + NAD+ <=> L-Histidinal + NADH + H+ (R03012, EC 1.1.1.23). Catalysed by histidinol dehydrogenase: hisD (CSW64_14515).
10. L-Histidinal => L-Histidine. L-Histidinal + H2O + NAD+ <=> L-Histidine + NADH + H+ (R01163, EC 1.1.1.23). Catalysed by histidinol dehydrogenase: hisD.

## Shikimate pathway, phosphoenolpyruvate + erythrose-4P => chorismate (module M00022, partly present)
1. Phosphoenolpyruvate + D-Erythrose 4-phosphate => 2-Dehydro-3-deoxy-D-arabino-heptonate 7-phosphate. Phosphoenolpyruvate + D-Erythrose 4-phosphate + H2O <=> 2-Dehydro-3-deoxy-D-arabino-heptonate 7-phosphate + Orthophosphate (R01826, EC 2.5.1.54). Catalysed by 3-deoxy-7-phosphoheptulonate synthase: CSW64_08425.
2. 2-Dehydro-3-deoxy-D-arabino-heptonate 7-phosphate => 3-Dehydroquinate. 2-Dehydro-3-deoxy-D-arabino-heptonate 7-phosphate <=> 3-Dehydroquinate + Orthophosphate (R03083, EC 4.2.3.4). Catalysed by 3-dehydroquinate synthase: CSW64_04935.
3. 3-Dehydroquinate => 3-Dehydroshikimate. 3-Dehydroquinate <=> 3-Dehydroshikimate + H2O (R03084, EC 4.2.1.10). Catalysed by 3-dehydroquinate dehydratase II: aroQ (CSW64_12640).
4. 3-Dehydroshikimate => Shikimate. Shikimate + NADP+ <=> 3-Dehydroshikimate + NADPH + H+ (R02413, EC 1.1.1.25). Catalysed by shikimate dehydrogenase: aroE (CSW64_20715).
5. Shikimate => Shikimate 3-phosphate. ATP + Shikimate <=> ADP + Shikimate 3-phosphate (R02412, EC 2.7.1.71). Catalysed by shikimate kinase: CSW64_04940.
6. Shikimate 3-phosphate => 5-O-(1-Carboxyvinyl)-3-phosphoshikimate. Phosphoenolpyruvate + Shikimate 3-phosphate <=> Orthophosphate + 5-O-(1-Carboxyvinyl)-3-phosphoshikimate (R03460, EC 2.5.1.19). Catalysed by 3-phosphoshikimate 1-carboxyvinyltransferase: aroA (CSW64_21485).
7. 5-O-(1-Carboxyvinyl)-3-phosphoshikimate => Chorismate. Reaction R01714. No gene is listed for this step.

## Glycolysis, core module involving three-carbon compounds (module M00002, partly present)
1. Glycerone phosphate <=> D-Glyceraldehyde 3-phosphate. D-Glyceraldehyde 3-phosphate <=> Glycerone phosphate (R01015, EC 5.3.1.1). Catalysed by triosephosphate isomerase (TIM): CSW64_10875.
2. D-Glyceraldehyde 3-phosphate <=> 3-Phospho-D-glyceroyl phosphate. D-Glyceraldehyde 3-phosphate + Orthophosphate + NAD+ <=> 3-Phospho-D-glyceroyl phosphate + NADH + H+ (R01061, EC 1.2.1.12). Catalysed by glyceraldehyde 3-phosphate dehydrogenase (phosphorylating): gap (CSW64_02870).
3. 3-Phospho-D-glyceroyl phosphate <=> 3-Phospho-D-glycerate. ATP + 3-Phospho-D-glycerate <=> ADP + 3-Phospho-D-glyceroyl phosphate (R01512, EC 2.7.2.3). Catalysed by phosphoglycerate kinase: pgk (CSW64_02880).
4. 3-Phospho-D-glycerate <=> 2-Phospho-D-glycerate. 2-Phospho-D-glycerate <=> 3-Phospho-D-glycerate (R01518, EC 5.4.2.11). Catalysed by 2,3-bisphosphoglycerate-dependent phosphoglycerate mutase: CSW64_16945.
5. 2-Phospho-D-glycerate <=> Phosphoenolpyruvate. 2-Phospho-D-glycerate <=> Phosphoenolpyruvate + H2O (R00658, EC 4.2.1.11). Catalysed by enolase 1/2/3: CSW64_11595, CSW64_17985.
6. Phosphoenolpyruvate => Pyruvate. Reaction R00200. No gene is listed for this step.

## Isoleucine biosynthesis, pyruvate => 2-oxobutanoate (module M00535, partly present)
1. Pyruvate => (R)-2-Methylmalate. Reaction R07399. No gene is listed for this step.
2. (R)-2-Methylmalate => 2-Methylmaleate. (R)-2-Methylmalate <=> 2-Methylmaleate + H2O (R03896, EC 4.2.1.35). Catalysed by 3-isopropylmalate/(R)-2-methylmalate dehydratase large subunit: leuC (CSW64_18030), leuC (CSW64_19605); 3-isopropylmalate/(R)-2-methylmalate dehydratase small subunit: leuD (CSW64_18035), leuD (CSW64_19595).
3. 2-Methylmaleate => D-erythro-3-Methylmalate. 2-Methylmaleate + H2O <=> D-erythro-3-Methylmalate (R03898, EC 4.2.1.35). Catalysed by 3-isopropylmalate/(R)-2-methylmalate dehydratase large subunit: leuC; 3-isopropylmalate/(R)-2-methylmalate dehydratase small subunit: leuD.
4. D-erythro-3-Methylmalate => 2-Oxobutanoate. 2-Oxobutanoate + CO2 + NADH + H+ <=> D-erythro-3-Methylmalate + NAD+ (R00994, EC 1.1.1.85). Catalysed by 3-isopropylmalate dehydrogenase: leuB (CSW64_19585).

## Further reactions
  N-Acetyl-L-citrulline => L-Citrulline. N-Acetyl-L-citrulline + H2O <=> Acetate + L-Citrulline (R09107, EC 3.5.1.16). Catalysed by acetylornithine deacetylase: argE.
  L-Threonine => 2-Oxobutanoate. L-Threonine <=> 2-Oxobutanoate + Ammonia (R00996, EC 4.3.1.19). Catalysed by threonine dehydratase: CSW64_00015, CSW64_21655.
  L-Methionine => S-Adenosyl-L-methionine. Orthophosphate + Diphosphate + S-Adenosyl-L-methionine <=> ATP + L-Methionine + H2O (R00177, EC 2.5.1.6). Catalysed by S-adenosylmethionine synthetase: CSW64_00795.
  D-Fructose 1,6-bisphosphate <=> D-Glyceraldehyde 3-phosphate. D-Fructose 1,6-bisphosphate <=> Glycerone phosphate + D-Glyceraldehyde 3-phosphate (R01068, EC 4.1.2.13). Catalysed by fructose-bisphosphate aldolase, class II: CSW64_02885.
  Prephenate => Phenylpyruvate. Prephenate <=> Phenylpyruvate + H2O + CO2 (R01373, EC 4.2.1.51). Catalysed by prephenate dehydratase: CSW64_19210.
  Phenylpyruvate => L-Phenylalanine. L-Phenylalanine + 2-Oxoglutarate <=> Phenylpyruvate + L-Glutamate (R00694, EC 2.6.1.1, 2.6.1.9). Catalysed by aspartate aminotransferase: CSW64_15820; histidinol-phosphate aminotransferase: CSW64_14970.
  Prephenate => 3-(4-Hydroxyphenyl)pyruvate. Prephenate + NAD+ <=> 3-(4-Hydroxyphenyl)pyruvate + CO2 + NADH + H+ (R01728, EC 1.3.1.12). Catalysed by cyclohexadieny/prephenate dehydrogenase: CSW64_14975.
  3-(4-Hydroxyphenyl)pyruvate => L-Tyrosine. L-Tyrosine + 2-Oxoglutarate <=> 3-(4-Hydroxyphenyl)pyruvate + L-Glutamate (R00734, EC 2.6.1.1, 2.6.1.9). Catalysed by aspartate aminotransferase: CSW64_15820; histidinol-phosphate aminotransferase: CSW64_14970.
  L-Arogenate => L-Tyrosine. L-Arogenate + NAD+ <=> L-Tyrosine + CO2 + NADH + H+ (R00732, EC 1.3.1.43). Catalysed by cyclohexadieny/prephenate dehydrogenase: CSW64_14975.
  L-Arogenate => L-Phenylalanine. L-Arogenate <=> L-Phenylalanine + H2O + CO2 (R00691, EC 4.2.1.51). Catalysed by prephenate dehydratase: CSW64_19210.
  D-Ribose 5-phosphate => 5-Phospho-alpha-D-ribose 1-diphosphate. ATP + D-Ribose 5-phosphate <=> AMP + 5-Phospho-alpha-D-ribose 1-diphosphate (R01049, EC 2.7.6.1). Catalysed by ribose-phosphate pyrophosphokinase: CSW64_04875.
  3-Methyl-2-oxobutanoic acid => alpha-Isopropylmalate. alpha-Isopropylmalate + CoA <=> Acetyl-CoA + 3-Methyl-2-oxobutanoic acid + H2O (R01213, EC 2.3.3.13). Catalysed by 2-isopropylmalate synthase: CSW64_15785.
  alpha-Isopropylmalate => (2R,3S)-3-Isopropylmalate. (2R,3S)-3-Isopropylmalate <=> alpha-Isopropylmalate (R10170, EC 4.2.1.33). Catalysed by 3-isopropylmalate/(R)-2-methylmalate dehydratase large subunit: leuC; 3-isopropylmalate/(R)-2-methylmalate dehydratase small subunit: leuD.
  (2R,3S)-3-Isopropylmalate => 4-Methyl-2-oxopentanoate. (2R,3S)-3-Isopropylmalate + NAD+ <=> 4-Methyl-2-oxopentanoate + CO2 + NADH + H+ (R10052, EC 1.1.1.85). Catalysed by 3-isopropylmalate dehydrogenase: leuB.
  L-Aspartate <=> Oxaloacetate. L-Aspartate + 2-Oxoglutarate <=> Oxaloacetate + L-Glutamate (R00355, EC 2.6.1.1). Catalysed by aspartate aminotransferase: CSW64_15820.
  L-Aspartate => L-Alanine. L-Aspartate <=> L-Alanine + CO2 (R00397, EC 4.1.1.12). Catalysed by aspartate 4-decarboxylase: CSW64_14790.
  L-Aspartate => L-Asparagine. ATP + L-Aspartate + L-Glutamine + H2O <=> AMP + Diphosphate + L-Asparagine + L-Glutamate (R00578, EC 6.3.5.4). Catalysed by asparagine synthase (glutamine-hydrolysing): asnB (CSW64_01315), asnB (CSW64_05525).
  L-Glutamate => L-Glutamine. ATP + L-Glutamate + Ammonia <=> ADP + Orthophosphate + L-Glutamine (R00253, EC 6.3.1.2). Catalysed by glutamine synthetase: glnA (CSW64_12335).
  L-Glutamine => L-Glutamate. 2 L-Glutamate + NADP+ <=> L-Glutamine + 2-Oxoglutarate + NADPH + H+ (R00114, EC 1.4.1.13). Catalysed by glutamate synthase (NADPH) large chain: CSW64_21590; glutamate synthase (NADPH) small chain: CSW64_21580.
  L-Threonine <=> Glycine. L-Threonine <=> Glycine + Acetaldehyde (R00751, EC 4.1.2.48). Catalysed by threonine aldolase: CSW64_04005.
  Glycine <=> L-Serine. 5,10-Methylenetetrahydrofolate + Glycine + H2O <=> Tetrahydrofolate + L-Serine (R00945, EC 2.1.2.1). Catalysed by glycine hydroxymethyltransferase: glyA (CSW64_10290).
  L-Serine => Pyruvate. L-Serine <=> Pyruvate + Ammonia (R00220, EC 4.3.1.17, 4.3.1.19). Catalysed by L-serine dehydratase: CSW64_00140; threonine dehydratase: CSW64_00015, CSW64_21655.
  (S)-1-Pyrroline-5-carboxylate => L-Proline. L-Proline + NAD+ <=> (S)-1-Pyrroline-5-carboxylate + NADH + H+ (R01248, EC 1.5.1.2). Catalysed by pyrroline-5-carboxylate reductase: CSW64_17685.
  O-Phospho-L-serine => L-Cysteine. O-Phospho-L-serine + Hydrogen sulfide <=> L-Cysteine + Orthophosphate (R07274, EC 2.5.1.47). Catalysed by cysteine synthase: cysK, CSW64_10575.
  L-Phenylalanine => L-Tyrosine. Tetrahydrobiopterin + L-Phenylalanine + Oxygen <=> Dihydrobiopterin + L-Tyrosine + H2O (R01795, EC 1.14.16.1). Catalysed by phenylalanine-4-hydroxylase: CSW64_13735.
  L-Histidinol => L-Histidine. L-Histidinol + 2 NAD+ + H2O <=> L-Histidine + 2 NADH + 2 H+ (R01158, EC 1.1.1.23). Catalysed by histidinol dehydrogenase: hisD.
  L-Leucine <=> 4-Methyl-2-oxopentanoate. L-Leucine + 2-Oxoglutarate <=> 4-Methyl-2-oxopentanoate + L-Glutamate (R01090, EC 2.6.1.42). Catalysed by branched-chain amino acid aminotransferase: CSW64_00235, CSW64_00535, CSW64_17665.

## Modules complete in this genome
  Valine/isoleucine biosynthesis, pyruvate => valine / 2-oxobutanoate => isoleucine (M00019)
  Serine biosynthesis, glycerate-3P => serine (M00020)
  Cysteine biosynthesis, serine => cysteine (M00021)
  Tryptophan biosynthesis, chorismate => tryptophan (M00023)
  Ornithine biosynthesis, glutamate => ornithine (M00028)
  Cysteine biosynthesis, homocysteine + serine => cysteine (M00338)
  Citrate cycle, first carbon oxidation, oxaloacetate => 2-oxoglutarate (M00010)
  PRPP biosynthesis, ribose-5P => PRPP (M00005)
  Pentose phosphate pathway, non-oxidative phase, fructose-6P => ribose-5P (M00007)
  Proline biosynthesis, glutamate => proline (M00015)
  Lysine biosynthesis, succinyl-DAP pathway, aspartate => lysine (M00016)
  Threonine biosynthesis, aspartate => homoserine => threonine (M00018)
  Isoleucine biosynthesis, threonine => 2-oxobutanoate => isoleucine (M00570)
  Leucine biosynthesis, 2-oxoisovalerate => 2-oxoisocaproate (M00432)
  Arginine biosynthesis, ornithine => arginine (M00844)
